# Cardiolipin Biosynthesis CL(i-14:0/a-17:0/i-17:0/i-19:0) (SMP0061639, PW062591)

Organism: Homo sapiens
Category: Metabolite Pathway / Disease

## Summary
Cardiolipin (CL) is an important component of the inner mitochondrial membrane where it constitutes about 20% of the total lipid composition. It is essential for the optimal function of numerous enzymes that are involved in mitochondrial energy metabolism. (Wikipedia) Cardiolipin biosynthesis occurs mainly in the mitochondria, but there also exists an alternative synthesis route for CDP-diacylglycerol that takes place in the endoplasmic reticulum. This second route may supplement this pathway. All membrane-localized enzymes are coloured dark green in the image. First, dihydroxyacetone phosphate (or glycerone phosphate) from glycolysis is used by the cytosolic enzyme glycerol-3-phosphate dehydrogenase [NAD(+)] to synthesize sn-glycerol 3-phosphate. Second, the mitochondrial outer membrane enzyme glycerol-3-phosphate acyltransferase esterifies an acyl-group to the sn-1 position of sn-glycerol 3-phosphate to form 1-acyl-sn-glycerol 3-phosphate (lysophosphatidic acid or LPA). Third, the enzyme 1-acyl-sn-glycerol-3-phosphate acyltransferase converts LPA into phosphatidic acid (PA or 1,2-diacyl-sn-glycerol 3-phosphate) by esterifying an acyl-group to the sn-2 position of the glycerol backbone. PA is then transferred to the inner mitochondrial membrane to continue cardiolipin synthesis. Fourth, magnesium-dependent phosphatidate cytidylyltransferase catalyzes the conversion of PA into CDP-diacylglycerol. Fifth, CDP-diacylglycerol--glycerol-3-phosphate 3-phosphatidyltransferase synthesizes phosphatidylglycerophosphate (PGP). Sixth, phosphatidylglycerophosphatase and protein-tyrosine phosphatase dephosphorylates PGP to form phosphatidylglycerol (PG). Last, cardiolipin synthase catalyzes the synthesis of cardiolipin by transferring a phosphatidyl group from a second CDP-diacylglycerol to PG. It requires a divalent metal cation cofactor. Newly synthesized cardiolipins undergo remodeling, a process carried out by the enzyme tafazzin. A mutated tafazzin gene disrupts this post-synthetic remodeling and causes Barth syndrome (BTHS), an X-linked human disease (PMID: 16973164). BTHS patients seem to lack acyl specificity and consequently, many potential cardiolipin species can exist (PMID: 16226238).

## Proteins
Phosphatidate cytidylyltransferase 2 (CDS2, O95674); Cardiolipin synthase (CRLS1, Q9UJA2); CDP-diacylglycerol--glycerol-3-phosphate 3-phosphatidyltransferase, mitochondrial (PGS1, Q32NB8); Glycerol-3-phosphate acyltransferase 1, mitochondrial (GPAM, Q9HCL2); Glycerol-3-phosphate dehydrogenase [NAD(+)], cytoplasmic (GPD1, P21695); Phosphatidylglycerophosphatase and protein-tyrosine phosphatase 1 (PTPMT1, Q8WUK0); 1-acyl-sn-glycerol-3-phosphate acyltransferase epsilon (AGPAT5, Q9NUQ2)

## Metabolites
Anteisoheptadecanoyl-CoA; CDP-DG(i-14:0/a-17:0); CDP-DG(i-17:0/i-19:0); CL(i-14:0/a-17:0/i-17:0/i-19:0); Coenzyme A; Cytidine monophosphate; Cytidine triphosphate; Dihydroxyacetone phosphate; Glycerol 3-phosphate; Hydrogen Ion; Isotetradecanoyl-CoA; LPA(i-14:0/0:0); NAD; NADH; PA(i-14:0/a-17:0); PG(i-14:0/a-17:0); PGP(i-14:0/a-17:0); Phosphate; Pyrophosphate; Water

## Steps
1. NADH + Dihydroxyacetone phosphate + Hydrogen Ion => NAD + Glycerol 3-phosphate; catalysed by Glycerol-3-phosphate dehydrogenase [NAD(+)], cytoplasmic (GPD1)
2. Isotetradecanoyl-CoA + Glycerol 3-phosphate => Coenzyme A + LPA(i-14:0/0:0); catalysed by Glycerol-3-phosphate acyltransferase 1, mitochondrial (GPAM)
3. LPA(i-14:0/0:0) + Anteisoheptadecanoyl-CoA => Coenzyme A + PA(i-14:0/a-17:0); catalysed by 1-acyl-sn-glycerol-3-phosphate acyltransferase epsilon (AGPAT5)
4. PA(i-14:0/a-17:0) + Cytidine triphosphate => CDP-DG(i-14:0/a-17:0) + Pyrophosphate; catalysed by Phosphatidate cytidylyltransferase 2 (CDS2); EC 2.7.7.41
5. CDP-DG(i-14:0/a-17:0) + Glycerol 3-phosphate => Cytidine monophosphate + PGP(i-14:0/a-17:0); catalysed by CDP-diacylglycerol--glycerol-3-phosphate 3-phosphatidyltransferase, mitochondrial (PGS1); EC 2.7.8.5
6. Water + PGP(i-14:0/a-17:0) => PG(i-14:0/a-17:0) + Phosphate; catalysed by Phosphatidylglycerophosphatase and protein-tyrosine phosphatase 1 (PTPMT1)
7. PG(i-14:0/a-17:0) + CDP-DG(i-17:0/i-19:0) => CL(i-14:0/a-17:0/i-17:0/i-19:0) + Cytidine monophosphate; catalysed by Cardiolipin synthase (CRLS1)

## Linked pathways
Glycolysis via Dihydroxyacetone phosphate

## References
PMID 16678169, PMID 21173190, PMID 22409430, PMID 18238778, PMID 16460752, PMID 24549054, PMID 7772607, PMID 14702039, PMID 17974005